AGORA2 Helicobacter pylori GAM244Ai: Ubiquinone and other terpenoid-quinone biosynthesis
Organism: Helicobacter pylori GAM244Ai
19 reactions and 8 genes.
Reactions are grouped by the subsystem they have in other AGORA2 strains.

1. S-adenosylmethione:2-demthylmenaquinone methyltransferase (menaquinone 8) (AMMQT8r)
   2-Demethylmenaquinone 8 + S-Adenosyl-L-methionine <-> S-Adenosyl-L-homocysteine + proton + Menaquinone 8  (cytoplasm)
   Genes: 1159035.3.1519.peg
   MetaNetX MNXR68360

2. Chorismate dehydratase (CHDHR)
   chorismate -> 3-[(1-Carboxyvinyl)oxy]benzoate + Water  (cytoplasm)
   Genes: 1159035.3.54.peg

3. Aminodeoxyfutalosine synthase (ADXFTSNT)
   3-[(1-Carboxyvinyl)oxy]benzoate + S-Adenosyl-L-methionine + Water -> 6-Amino-6-deoxyfutalosine + Bicarbonate + L-methionine  (cytoplasm)
   Genes: 1159035.3.756.peg

4. Aminodeoxyfutalosine deaminase (ADXFTDA)
   6-Amino-6-deoxyfutalosine + Water -> Futalosinate + Ammonium  (cytoplasm)
   Genes: 1159035.3.1080.peg

5. Futalosine hydrolase (FTHD)
   Futalosinate + Water -> Dehypoxanthine futalosinate + Hypoxanthine  (cytoplasm)
   Genes: 1159035.3.1080.peg

6. Dehypoxanthine futalosine:S-adenosyl-L-methionine oxidoreductase (cyclizing) (DXFTOR)
   S-Adenosyl-L-methionine + Dehypoxanthine futalosinate -> Cyclic dehypoxanthine futalosine + 5-Deoxyadenosine + proton + L-methionine  (cytoplasm)
   Genes: 1159035.3.758.peg

7. 1,4-dihydroxy-6-naphthoate synthase (predicted reaction) (DH6NPHS)
   Cyclic dehypoxanthine futalosine -> 1,4-dihydroxy-6-naphthoate + D-Glyceraldehyde  (cytoplasm)
   Genes: 1159035.3.1143.peg

8. 1,4-dihydroxy-6-naphthoate octaprenyltransferase (predicted reaction) (DH6NAOT4)
   1,4-dihydroxy-6-naphthoate + proton + all-trans-Octaprenyl diphosphate -> 2-Demethylmenaquinol 8 + Carbon dioxide + Diphosphate  (cytoplasm)
   Genes: 1159035.3.19.peg or 1159035.3.725.peg

9. S-adenosylmethione:2-demthylmenaquinole methyltransferase (menaquinone 8) (AMMQLT8), EC 2.1.1.163
   2-Demethylmenaquinol 8 + S-Adenosyl-L-methionine -> S-Adenosyl-L-homocysteine + proton + Menaquinol 8  (cytoplasm)
   MetaNetX MNXR710

10. Aminodeoxyfutalosine nucleosidase (ADXFTNS)
   6-Amino-6-deoxyfutalosine + Water -> Adenine + Dehypoxanthine futalosinate + proton  (cytoplasm)
   Genes: 1159035.3.1080.peg

11. Chorismate pyruvate lyase (CHRPL), EC 4.1.3.40
   chorismate -> 4-hydroxybenzoate + Pyruvate  (cytoplasm)
   MetaNetX MNXR1161

12. Hydroxybenzoate octaprenyltransferase (HBZOPT), EC 2.5.1.39
   4-hydroxybenzoate + all-trans-Octaprenyl diphosphate -> 3-Octaprenyl-4-hydroxybenzoate + Diphosphate  (cytoplasm)
   MetaNetX MNXR55621

13. Octaprenyl-hydroxybenzoate decarboxylase (OPHBDC), EC 4.1.1.-
   3-Octaprenyl-4-hydroxybenzoate + proton -> 2-Octaprenylphenol + Carbon dioxide  (cytoplasm)
   MetaNetX MNXR3978

14. 2-Octaprenylphenol hydroxylase (anaerobic) (OPHHX3)
   2-Octaprenylphenol + 2 ATP + 3 Water + Nicotinamide adenine dinucleotide -> 2-Octaprenyl-6-hydroxyphenol + 2 ADP + 3 proton + Nicotinamide adenine dinucleotide - reduced + 2 hydrogenphosphate  (cytoplasm)
   MetaNetX MNXR3981

15. 2-octaprenyl-6-hydroxyphenol methylase (OHPHM), EC 2.1.1.222, 2.1.1.64
   2-Octaprenyl-6-hydroxyphenol + S-Adenosyl-L-methionine -> 2-Octaprenyl-6-methoxyphenol + S-Adenosyl-L-homocysteine + proton  (cytoplasm)
   MetaNetX MNXR3953

16. 2-octaprenyl-6-methoxyphenol hydroxylase (anaerobic) (OMPHHX3), EC 1.14.13.-
   2-Octaprenyl-6-methoxyphenol + 2 ATP + 3 Water + Nicotinamide adenine dinucleotide -> 2-Octaprenyl-6-methoxy-1,4-benzoquinol + 2 ADP + 3 proton + Nicotinamide adenine dinucleotide - reduced + 2 hydrogenphosphate  (cytoplasm)

17. 2-Octaprenyl-6-methoxy-benzoquinol methylase (OMBZLM), EC 2.1.1.201
   2-Octaprenyl-6-methoxy-1,4-benzoquinol + S-Adenosyl-L-methionine -> 2-Octaprenyl-3-methyl-6-methoxy- 1,4-benzoquinol + S-Adenosyl-L-homocysteine + proton  (cytoplasm)
   MetaNetX MNXR69584

18. 2-Octaprenyl-3-methyl-6-methoxy-1,4-benzoquinol hydroxylase (anaerobic) (OMMBLHX3), EC 1.14.13.-
   2-Octaprenyl-3-methyl-6-methoxy- 1,4-benzoquinol + 2 ATP + 3 Water + Nicotinamide adenine dinucleotide -> 2-Octaprenyl-3-methyl-5-hydroxy-6-methoxy-1,4-benzoquinol + 2 ADP + 3 proton + Nicotinamide adenine dinucleotide - reduced + 2 hydrogenphosphate  (cytoplasm)
   MetaNetX MNXR69587

19. 3-Dimethylubiquinonol 3-methyltransferase (DMQMT), EC 2.1.1.64
   2-Octaprenyl-3-methyl-5-hydroxy-6-methoxy-1,4-benzoquinol + S-Adenosyl-L-methionine -> S-Adenosyl-L-homocysteine + proton + Ubiquinol-8  (cytoplasm)
   MetaNetX MNXR1632

Genes: 1159035.3.1080.peg, 1159035.3.756.peg, 1159035.3.1519.peg, 1159035.3.54.peg, 1159035.3.19.peg, 1159035.3.725.peg, 1159035.3.1143.peg, 1159035.3.758.peg